One subsystem of 1457233.0 (lanl/friendlyNets), a genome-scale metabolic model of Mucilaginibacter auburnensis: 10 reactions and 12 genes.
The model file names no subsystems; reactions are grouped by the subsystem or pathway that their identifiers have in BiGG, VMH, KEGG or MetaCyc, so a group may be only a fragment of its pathway.

1. biotin synthase, EC 2.8.1.6
   2 S-Adenosyl-L-methionine + L-Cysteine + Dethiobiotin => L-Alanine + 2 L-Methionine + BIOT + 2 5'-Deoxyadenosine  (cytosol)
   Genes: WP_100341667.1

2. rxn41452_c0, EC 2.1.1.197
   S-Adenosyl-L-methionine + Malonyl-acyl-carrierprotein- => S-Adenosyl-homocysteine + Malonyl-acp-methyl-ester  (cytosol)

3. 3-oxo-glutaryl-[acp] methyl ester synthase
   Malonyl-acp-methyl-ester + Malonyl-acyl-carrierprotein- <=> CO2 + ACP + 3-Ketoglutaryl-ACP-methyl-ester  (cytosol)
   Genes: WP_100341860.1 or WP_100340204.1 or WP_100342351.1 or WP_100341149.1 or WP_100341888.1 or WP_100341744.1

4. 3-oxo-glutaryl-[acp] methyl ester reductase, EC 1.1.1.100
   3-Ketoglutaryl-ACP-methyl-ester + NADPH + H+ <=> 3-Hydroxyglutaryl-ACP-methyl-ester + NADP  (cytosol)
   Genes: WP_100340564.1

5. RXN-11477, EC 4.2.1.59
   3-Hydroxyglutaryl-ACP-methyl-ester => H2O + Enoylglutaryl-ACP-methyl-esters  (cytosol)
   Genes: WP_100341861.1 or WP_100339949.1

6. RXN-11478, EC 1.3.1.10
   Enoylglutaryl-ACP-methyl-esters + NADPH + H+ <=> Glutaryl-ACP-methyl-esters + NADP  (cytosol)
   Genes: WP_100339894.1 or WP_100342352.1

7. RXN-11479, EC 2.3.1.41
   Malonyl-acyl-carrierprotein- + Glutaryl-ACP-methyl-esters => CO2 + ACP + 3-Ketopimeloyl-ACP-methyl-esters  (cytosol)
   Genes: WP_100341860.1

8. 3-oxo-pimeloyl-[acp] methyl ester reductase, EC 1.1.1.100
   3-Ketopimeloyl-ACP-methyl-esters + NADPH + H+ <=> NADP + 3-hydroxypimeloyl-ACP-methyl-esters  (cytosol)
   Genes: WP_100340564.1

9. RXN-11481, EC 4.2.1.59
   3-hydroxypimeloyl-ACP-methyl-esters => H2O + Enoylpimeloyl-ACP-methyl-esters  (cytosol)
   Genes: WP_100341861.1 or WP_100339949.1

10. RXN-11482, EC 1.3.1.10
   Enoylpimeloyl-ACP-methyl-esters + NADPH + H+ <=> O-[S-(6-methoxycarbonylhexanoyl)pantetheine-4'-phosphoryl]-L-serine(1-) residue + NADP  (cytosol)
   Genes: WP_100339894.1 or WP_100342352.1

Subsystem: biotin biosynthesis I